AGORA 1.03 Prevotella ruminicola 23: Phenylalanine metabolism
Organism: Prevotella ruminicola 23
14 reactions and 17 genes.

reaction | equation | compartment | EC | gene rule | PMID
AROH: L-Arogenate hydro-lyase | L-Arogenate + proton => carbon dioxide + Water + L-phenylalanine | cytosol | 4.2.1.51, 4.2.1.91 | 264731.4.peg.276 | -
PHETA1: Phenylalanine Transaminase | 2-Oxoglutarate + L-phenylalanine <=> L-glutamate(1-) + keto-phenylpyruvate | cytosol | 2.6.1.1, 2.6.1.5, 2.6.1.57 | 264731.4.peg.373 or 264731.4.peg.2829 | -
DDPA: 3-deoxy-D-arabino-heptulosonate 7-phosphate synthetase | D-Erythrose 4-phosphate + Water + Phosphoenolpyruvate => 2-Dehydro-3-deoxy-D-arabino-heptonate 7-phosphate + hydrogenphosphate | cytosol | 2.5.1.54 | unknown gene and g.559.peg.830 and unknown gene | -
DHQS: 3-dehydroquinate synthase | 2-Dehydro-3-deoxy-D-arabino-heptonate 7-phosphate => 3-Dehydroquinate + hydrogenphosphate | cytosol | 4.2.3.4 | g.559.peg.34 | -
DHQTi: 3-dehydroquinate dehydratase, irreversible | 3-Dehydroquinate => 3-Dehydroshikimate + Water | cytosol | 4.2.1.10 | g.559.peg.1267 | -
SHK3Dr: shikimate dehydrogenase | 3-Dehydroshikimate + proton + Nicotinamide adenine dinucleotide phosphate - reduced <=> Nicotinamide adenine dinucleotide phosphate + Shikimate | cytosol | 1.1.1.25, 1.1.1.282 | g.559.peg.2219 | -
SHKK: shikimate kinase | ATP + Shikimate => ADP + proton + Shikimate 5-phosphate | cytosol | 2.7.1.71 | 264731.4.peg.2551 | -
PSCVT: 3-phosphoshikimate 1-carboxyvinyltransferase | Phosphoenolpyruvate + Shikimate 5-phosphate <=> 5-O-(1-Carboxyvinyl)-3-phosphoshikimate + hydrogenphosphate | cytosol | 2.5.1.19 | 264731.4.peg.1850 | -
CHORS: chorismate synthase | 5-O-(1-Carboxyvinyl)-3-phosphoshikimate => chorismate + hydrogenphosphate | cytosol | 4.2.3.5 | 264731.4.peg.520 | -
CHORM: chorismate mutase | chorismate => Prephenate | cytosol | 5.4.99.5 | 264731.4.peg.1127 | -
LARGNAT: L-arogenate:2-oxoglutarate aminotransferase | L-Arogenate + Oxaloacetate <=> L-aspartate(1-) + Prephenate | cytosol | - | 264731.4.peg.1128 or 264731.4.peg.1253 or 264731.4.peg.1860 or 264731.4.peg.2829 or 264731.4.peg.373 or 264731.4.peg.979 | -
PPNDH: prephenate dehydratase | proton + Prephenate => carbon dioxide + Water + keto-phenylpyruvate | cytosol | 4.2.1.51, 4.2.1.91 | 264731.4.peg.1129 or 264731.4.peg.276 | -
HKNDDH: 2-hydroxy-6-ketonona-2,4-dienedioic acid hydrolase | Water + 2-Hydroxy-6-oxonona-2,4-diene-1,9-dioate => proton + 2-Oxopent-4-enoate + Succinate | cytosol | 3.7.1.14 | g.559.peg.923 | -
HKNTDH: 2-hydroxy-6-ketononotrienedioate hydrolase | Water + 2-hydroxy-6-ketononatrienedioate => Fumarate + proton + 2-Oxopent-4-enoate | cytosol | 3.7.1.14 | g.559.peg.923 | -

Genes: 264731.4.peg.276, 264731.4.peg.1127, 264731.4.peg.520, g.559.peg.830, g.559.peg.34, g.559.peg.1267, g.559.peg.923, 264731.4.peg.1128, 264731.4.peg.1253, 264731.4.peg.1860, 264731.4.peg.2829, 264731.4.peg.373, 264731.4.peg.979, 264731.4.peg.1129, 264731.4.peg.1850, g.559.peg.2219, 264731.4.peg.2551